Pathway: Carotenoid biosynthesis - Acidovorax sp. KKS102
KEGG pathway ack00906
Organism: Acidovorax sp. KKS102 (Prokaryotes > Bacteria > Betaproteobacteria > Acidovorax)
Projected from a reference pathway through KEGG orthologs, so not all of it need apply to this organism.
Class: Metabolism > Metabolism of terpenoids and polyketides

## Reactions
* Geranylgeranyl diphosphate => Prephytoene diphosphate. 2 Geranylgeranyl diphosphate <=> Diphosphate + Prephytoene diphosphate (R02065, EC 2.5.1.32). Catalysed by 15-cis-phytoene synthase: C380_16110.
* Prephytoene diphosphate => 15-cis-Phytoene. Prephytoene diphosphate <=> Diphosphate + 15-cis-Phytoene (R04218, EC 2.5.1.32). Catalysed by 15-cis-phytoene synthase: C380_16110.
* Prephytoene diphosphate => 15-cis-Phytoene. Prephytoene diphosphate <=> all-trans-Phytoene + Diphosphate (R07270, EC 2.5.1.32). Catalysed by 15-cis-phytoene synthase: C380_16110.
